Cholesterol metabolism in Escherichia coli KTE87
Subsystem of AGORA2 Escherichia coli KTE87, a genome-scale metabolic model of Escherichia coli KTE87, version 2.01. It holds 5 reactions and 5 genes.

- Dimethylallyl diphosphate + Isopentenyl diphosphate → Geranyl diphosphate + Diphosphate in the cytosol. Dimethylallyltranstransferase (EC 2.5.1.1), encoded by A1W7_RS05425 and unknown genes and (A1W7_RS19490 or WP_000347211.1). Rhea 22411; KEGG R01658; MetaNetX MNXR97512.
- Geranyl diphosphate + Isopentenyl diphosphate → Farnesyl diphosphate + Diphosphate in the cytosol. Geranyltranstransferase (EC 2.5.1.10), encoded by (unknown gene and A1W7_RS05425 and unknown gene and (WP_000347211.1 or A1W7_RS19490)) or (WP_000347211.1 or A1W7_RS19490). Rhea 19364; KEGG R02003; MetaNetX MNXR99634.
- Farnesyl diphosphate + Isopentenyl diphosphate → 2-trans,6-trans,10-trans-geranylgeranyl diphosphate(3-) + Diphosphate in the cytosol. Farnesyltranstransferase (EC 2.5.1.29), encoded by A1W7_RS05425. MetaNetX MNXR55435.
- Farnesyl diphosphate + Isopentenyl diphosphate → Diphosphate + trans,trans,cis-Geranylgeranyl diphosphate in the cytosol. Farnesyltranstransferase (Trans, Trans, Cis-Geranylgeranyl Diphosphate-Generating) (EC 2.5.1.-), encoded by A1W7_RS21365. MetaNetX MNXR99666.
- H+ + NADH + O2 + squalene → (S)-2,3-epoxysqualene + H2O + NAD+ in the cytosol. Squalene epoxidase (nad[c]), encoded by WP_001298417.1. MetaNetX MNXR4898.

Genes: A1W7_RS05425, A1W7_RS19490, WP_000347211.1, A1W7_RS21365, WP_001298417.1